GCA_000010425.1 (dienerlab/2026_strain_course): trehalose degradation IV
Organism: an organism or community that the file does not name
37 reactions and 1 gene.

1. ATP:D-glucose 6-phosphotransferase, EC 2.7.1.1, 2.7.1.2
   D-Glucose + ATP → H+ + ADP + D-glucose-6-phosphate  (cytosol)
   Genes: AP009256_1_995
   KEGG R00299; MetaNetX MNXR100612

2. ITP:D-glucose 6-phosphotransferase, EC 2.7.1.1, 2.7.1.2
   D-Glucose + ITP → H+ + D-glucose-6-phosphate + IDP  (cytosol)
   Genes: AP009256_1_995
   KEGG R00725; MetaNetX MNXR105324

3. ATP:D-fructose 6-phosphotransferase, EC 2.7.1.1, 2.7.1.2
   ATP + D-Fructose → H+ + ADP + D-fructose-6-phosphate  (cytosol)
   Genes: AP009256_1_995
   KEGG R00760; MetaNetX MNXR106668

4. ITP:D-fructose 6-phosphotransferase, EC 2.7.1.1, 2.7.1.2
   D-Fructose + ITP → H+ + IDP + D-fructose-6-phosphate  (cytosol)
   Genes: AP009256_1_995
   KEGG R00876; MetaNetX MNXR106729

5. dATP:D-glucose 6-phosphotransferase, EC 2.7.1.1, 2.7.1.2
   D-Glucose + dATP → H+ + D-glucose-6-phosphate + dADP  (cytosol)
   Genes: AP009256_1_995
   KEGG R01139; MetaNetX MNXR105325

6. dATP:D-fructose 6-phosphotransferase, EC 2.7.1.1, 2.7.1.2
   D-Fructose + dATP → H+ + D-fructose-6-phosphate + dADP  (cytosol)
   Genes: AP009256_1_995
   KEGG R01140; MetaNetX MNXR106836

7. ATP:D-mannose 6-phosphotransferase, EC 2.7.1.1, 2.7.1.2
   ATP + D-Mannose → H+ + ADP + D-mannose-6-phosphate  (cytosol)
   Genes: AP009256_1_995
   KEGG R01326; MetaNetX MNXR95795

8. ITP:D-mannose 6-phosphotransferase, EC 2.7.1.1, 2.7.1.2
   ITP + D-Mannose → H+ + IDP + D-mannose-6-phosphate  (cytosol)
   Genes: AP009256_1_995
   KEGG R01327; MetaNetX MNXR105328

9. dATP:D-mannose 6-phosphotransferase, EC 2.7.1.1, 2.7.1.2
   dATP + D-Mannose → H+ + dADP + D-mannose-6-phosphate  (cytosol)
   Genes: AP009256_1_995
   KEGG R01330; MetaNetX MNXR105329

10. ATP:beta-D-glucose 6-phosphotransferase, EC 2.7.1.1, 2.7.1.2
   beta-D-Glucose + ATP → H+ + ADP + beta-D-Glucose 6-phosphate  (cytosol)
   Genes: AP009256_1_995
   KEGG R01600; MetaNetX MNXR107081

11. ATP:D-glucosamine 6-phosphotransferase, EC 2.7.1.1, 2.7.1.2
   ATP + GLUM → H+ + ADP + D-Glucosamine phosphate  (cytosol)
   Genes: AP009256_1_995
   KEGG R01961; MetaNetX MNXR100613

12. ITP:D-glucosamine 6-phosphotransferase, EC 2.7.1.1, 2.7.1.2
   ITP + GLUM → H+ + IDP + D-Glucosamine phosphate  (cytosol)
   Genes: AP009256_1_995
   KEGG R01964; MetaNetX MNXR105330

13. dATP:D-glucosamine 6-phosphotransferase, EC 2.7.1.1, 2.7.1.2
   dATP + GLUM → H+ + D-Glucosamine phosphate + dADP  (cytosol)
   Genes: AP009256_1_995
   KEGG R01965; MetaNetX MNXR105331

14. ATP:D-hexose 6-phosphotransferase, EC 2.7.1.1, 2.7.1.2
   ATP + D-Hexose → ADP + D-Hexose 6-phosphate  (cytosol)
   Genes: AP009256_1_995
   KEGG R02848; MetaNetX MNXR107773

15. ITP:D-hexose 6-phosphotransferase, EC 2.7.1.1, 2.7.1.2
   ITP + D-Hexose → IDP + D-Hexose 6-phosphate  (cytosol)
   Genes: AP009256_1_995
   KEGG R02849; MetaNetX MNXR107774

16. dATP:D-hexose 6-phosphotransferase, EC 2.7.1.1, 2.7.1.2
   dATP + D-Hexose → dADP + D-Hexose 6-phosphate  (cytosol)
   Genes: AP009256_1_995
   KEGG R02850; MetaNetX MNXR107775

17. ATP:D-hexose 6-phosphotransferase, EC 2.7.1.1, 2.7.1.2
   ATP + Sorbitol → H+ + ADP + Sorbitol 6-phosphate  (cytosol)
   Genes: AP009256_1_995
   KEGG R02865; MetaNetX MNXR107786

18. ITP:D-hexose 6-phosphotransferase, EC 2.7.1.1, 2.7.1.2
   ITP + Sorbitol → H+ + IDP + Sorbitol 6-phosphate  (cytosol)
   Genes: AP009256_1_995
   KEGG R02867; MetaNetX MNXR107788

19. dATP:D-hexose 6-phosphotransferase, EC 2.7.1.1, 2.7.1.2
   Sorbitol + dATP → H+ + dADP + Sorbitol 6-phosphate  (cytosol)
   Genes: AP009256_1_995
   KEGG R02868; MetaNetX MNXR107789

20. ITP:D-glucose 6-phosphotransferase, EC 2.7.1.1, 2.7.1.2
   ITP + ALPHA-D-GLUCOSE → H+ + IDP + 6-O-phosphonato-alpha-D-glucopyranose  (cytosol)
   Genes: AP009256_1_995

21. ITP:D-glucose 6-phosphotransferase, EC 2.7.1.1, 2.7.1.2
   beta-D-Glucose + ITP → H+ + IDP + beta-D-Glucose 6-phosphate  (cytosol)
   Genes: AP009256_1_995

22. ATP:D-fructose 6-phosphotransferase, EC 2.7.1.1, 2.7.1.2
   ATP + D-Fructose → H+ + ADP + 6-O-phosphonato-beta-D-fructofuranose  (cytosol)
   Genes: AP009256_1_995

23. ITP:D-fructose 6-phosphotransferase, EC 2.7.1.1, 2.7.1.2
   D-Fructose + ITP → H+ + IDP + 6-O-phosphonato-beta-D-fructofuranose  (cytosol)
   Genes: AP009256_1_995

24. dATP:D-glucose 6-phosphotransferase, EC 2.7.1.1, 2.7.1.2
   dATP + ALPHA-D-GLUCOSE → H+ + dADP + 6-O-phosphonato-alpha-D-glucopyranose  (cytosol)
   Genes: AP009256_1_995

25. dATP:D-glucose 6-phosphotransferase, EC 2.7.1.1, 2.7.1.2
   beta-D-Glucose + dATP → H+ + dADP + beta-D-Glucose 6-phosphate  (cytosol)
   Genes: AP009256_1_995

26. dATP:D-fructose 6-phosphotransferase, EC 2.7.1.1, 2.7.1.2
   D-Fructose + dATP → H+ + dADP + 6-O-phosphonato-beta-D-fructofuranose  (cytosol)
   Genes: AP009256_1_995

27. ATP:D-mannose 6-phosphotransferase, EC 2.7.1.1, 2.7.1.2
   ATP + ALPHA-D-MANNOSE → H+ + ADP + D-mannose-6-phosphate  (cytosol)
   Genes: AP009256_1_995

28. ATP:D-mannose 6-phosphotransferase, EC 2.7.1.1, 2.7.1.2
   ATP + beta-D-Mannose → H+ + ADP + D-mannose-6-phosphate  (cytosol)
   Genes: AP009256_1_995

29. ITP:D-mannose 6-phosphotransferase, EC 2.7.1.1, 2.7.1.2
   ITP + ALPHA-D-MANNOSE → H+ + IDP + D-mannose-6-phosphate  (cytosol)
   Genes: AP009256_1_995

30. ITP:D-mannose 6-phosphotransferase, EC 2.7.1.1, 2.7.1.2
   ITP + beta-D-Mannose → H+ + IDP + D-mannose-6-phosphate  (cytosol)
   Genes: AP009256_1_995

31. dATP:D-mannose 6-phosphotransferase, EC 2.7.1.1, 2.7.1.2
   dATP + ALPHA-D-MANNOSE → H+ + dADP + D-mannose-6-phosphate  (cytosol)
   Genes: AP009256_1_995

32. dATP:D-mannose 6-phosphotransferase, EC 2.7.1.1, 2.7.1.2
   dATP + beta-D-Mannose → H+ + dADP + D-mannose-6-phosphate  (cytosol)
   Genes: AP009256_1_995

33. ATP:alpha-D-glucose 6-phosphotransferase, EC 2.7.1.1, 2.7.1.2
   ATP + ALPHA-D-GLUCOSE → H+ + ADP + 6-O-phosphonato-alpha-D-glucopyranose  (cytosol)
   Genes: AP009256_1_995

34. ATP:D-glucosamine 6-phosphotransferase, EC 2.7.1.1, 2.7.1.2
   ATP + beta-D-Glucosamine → H+ + ADP + D-Glucosamine phosphate  (cytosol)
   Genes: AP009256_1_995

35. ITP:D-glucosamine 6-phosphotransferase, EC 2.7.1.1, 2.7.1.2
   ITP + beta-D-Glucosamine → H+ + IDP + D-Glucosamine phosphate  (cytosol)
   Genes: AP009256_1_995

36. dATP:D-glucosamine 6-phosphotransferase, EC 2.7.1.1, 2.7.1.2
   dATP + beta-D-Glucosamine → H+ + D-Glucosamine phosphate + dADP  (cytosol)
   Genes: AP009256_1_995

37. ATP:D-fructose 6-phosphotransferase, EC 2.7.1.1, 2.7.1.2
   ATP + FRUCTOSE → H+ + ADP + 6-O-phosphonato-beta-D-fructofuranose  (cytosol)
   Genes: AP009256_1_995